De Novo Triacylglycerol Biosynthesis TG(18:1(9Z)/16:0/20:4(8Z,11Z,14Z,17Z)) (PW172982)

Organism: Rattus norvegicus
Category: Metabolic
Propagated by homology from PW023055

Summary
A triglyceride (TG, triacylglycerol, TAG, or triacylglyceride) is an ester derived from glycerol and three fatty acids. Triglycerides are the main constituents of body fat in humans and other animals, as well as vegetable fat. They are also present in the blood to enable the bidirectional transference of adipose fat and blood glucose from the liver, and are a major component of human skin oils. (Wikipedia) De novo biosynthesis of triglycerides is also known as the phosphatidic acid pathway, and it is mainly associated with the liver and adipose tissue. All membrane-localized enzymes are coloured dark green in the image. First, dihydroxyacetone phosphate (or glycerone phosphate) from glycolysis is used by the cytosolic enzyme glycerol-3-phosphate dehydrogenase [NAD(+)] to synthesize sn-glycerol 3-phosphate. Second, the mitochondrial outer membrane enzyme glycerol-3-phosphate acyltransferase esterifies an acyl-group to the sn-1 position of sn-glycerol 3-phosphate to form 1-acyl-sn-glycerol 3-phosphate (lysophosphatidic acid or LPA). The next three steps are localized to the endoplasmic reticulum membrane. The enzyme 1-acyl-sn-glycerol-3-phosphate acyltransferase converts LPA into phosphatidic acid (1,2-diacyl-sn-glycerol 3-phosphate) by esterifying an acyl-group to the sn-2 position of the glycerol backbone. Next, magnesium-dependent phosphatidate phosphatase catalyzes the conversion of phosphatidic acid into diacylglycerol. Last, the enzyme diacylglycerol O-acyltransferase synthesizes triacylglycerol from diacylglycerol and a fatty acyl-CoA.

Reactions among these elements
1. PA(18:1(9Z)/16:0) + Water => DG(18:1(9Z)/16:0/0:0) + Phosphate; catalyst: Phosphatidate phosphatase
2. DG(18:1(9Z)/16:0/0:0) + Eicosatetraenoyl-CoA => TG(18:1(9Z)/16:0/20:4(8Z,11Z,14Z,17Z)) + Coenzyme A; catalyst: Diacylglycerol O-acyltransferase
3. Dihydroxyacetone phosphate + NADH => Glycerol 3-phosphate + NAD; catalyst: Glycerol-3-phosphate dehydrogenase [NAD(+)], cytoplasmic
4. Oleoyl-CoA + Glycerol 3-phosphate => Coenzyme A + LysoPA(18:1(9Z)/0:0); catalyst: Glycerol-3-phosphate acyltransferase (Gpat2), glycerol-3-phosphate acyltransferase

Proteins
Glycerol-3-phosphate dehydrogenase [NAD(+)], cytoplasmic (Gpd1, Q5I0F4)

Metabolites
Coenzyme A; DG(18:1(9Z)/16:0/0:0); Dihydroxyacetone phosphate; Eicosatetraenoyl-CoA; Glycerol 3-phosphate; Hydrogen Ion; LysoPA(18:1(9Z)/0:0); NAD; NADH; Oleoyl-CoA; PA(18:1(9Z)/16:0); Phosphate; TG(18:1(9Z)/16:0/20:4(8Z,11Z,14Z,17Z)); Water